One subsystem of Gut microbiome atlas model msp_1244, a genome-scale metabolic model of Collinsella aerofaciens (metagenomic species pangenome msp_1244): 5 reactions.
The model file names no subsystems; reactions are grouped by the subsystem or pathway that their identifiers have in BiGG, VMH, KEGG or MetaCyc, so a group may be only a fragment of its pathway.

1. acetaldehyde:NAD+ oxidoreductase (CoA-acetylating), EC 1.2.1.10
   NAD + CoA + Acetaldehyde -> NADH + Acetyl-CoA + H+  (cytosol)

2. L-Phenylalanine:2-oxoglutarate aminotransferase, EC 2.6.1.1, 2.6.1.1, 2.6.1.9, 2.6.1.5, 2.6.1.57, 2.6.1.58, 2.6.1.9
   2-Oxoglutarate + L-Phenylalanine <-> L-Glutamate + Phenylpyruvate  (cytosol)

3. N-Benzoylglycine amidohydrolase, EC 3.5.1.32
   H2O + Hippurate <-> Glycine + Benzoate  (cytosol)

4. Phenylacetate:CoA ligase, EC 6.2.1.30
   ATP + CoA + PACT -> PPi + AMP + Phenylacetyl-CoA  (cytosol)

5. (S)-3-hydroxyacyl-CoA:NAD+ oxidoreductase, EC 1.1.1.35
   NADH + H+ + 3-Oxoadipyl-CoA -> NAD + (3S)-3-Hydroxyadipyl-CoA  (cytosol)

Subsystem: Phenylalanine metabolism